One subsystem of bin13.mdl (vicru93/Community-scale-metabolic-modelling-in-AD), a genome-scale metabolic model of an organism or community that the file does not name: 3 reactions.
The model file names no subsystems; reactions are grouped by the subsystem or pathway that their identifiers have in BiGG, VMH, KEGG or MetaCyc, so a group may be only a fragment of its pathway.

1. Acetyl-CoA:acetyl-CoA C-acetyltransferase, EC 2.3.1.9
   2 Acetyl-CoA -> CoA + Acetoacetyl-CoA  (cytosol)

2. (S)-3-Hydroxybutanoyl-CoA:NAD+ oxidoreductase, EC 1.1.1.211, 1.1.1.35
   Acetoacetyl-CoA + NADH + H+ -> (S)-3-Hydroxybutyryl-CoA + NAD  (cytosol)

3. (S)-3-Hydroxybutanoyl-CoA hydro-lyase, EC 4.2.1.17, 4.2.1.55, 4.2.1.-
   (S)-3-Hydroxybutyryl-CoA -> H2O + Crotonyl-CoA  (cytosol)

Subsystem: Fatty Acid Degradation